De Novo Triacylglycerol Biosynthesis TG(i-24:0/a-13:0/a-17:0) (SMP0111776, PW112819)

Organism: Bos taurus
Category: Metabolic

Description
A triglyceride (TG, triacylglycerol, TAG, or triacylglyceride) is an ester derived from glycerol and three fatty acids. Triglycerides are the main constituents of body fat in humans and other animals, as well as vegetable fat. They are also present in the blood to enable the bidirectional transference of adipose fat and blood glucose from the liver, and are a major component of human skin oils (Wikipedia). De novo biosynthesis of triglycerides is also known as the phosphatidic acid pathway, and it is mainly associated with the liver and adipose tissue. All membrane-localized enzymes are coloured dark green in the image. First, dihydroxyacetone phosphate (or glycerone phosphate) from glycolysis is used by the cytosolic enzyme glycerol-3-phosphate dehydrogenase [NAD(+)] to synthesize sn-glycerol 3-phosphate. Second, the mitochondrial outer membrane enzyme glycerol-3-phosphate acyltransferase esterifies an acyl-group to the sn-1 position of sn-glycerol 3-phosphate to form 1-acyl-sn-glycerol 3-phosphate (lysophosphatidic acid or LPA). The next three steps are localized to the endoplasmic reticulum membrane. The enzyme 1-acyl-sn-glycerol-3-phosphate acyltransferase converts LPA into phosphatidic acid (1,2-diacyl-sn-glycerol 3-phosphate) by esterifying an acyl-group to the sn-2 position of the glycerol backbone. Next, magnesium-dependent phosphatidate phosphatase catalyzes the conversion of phosphatidic acid into diacylglycerol. Last, the enzyme diacylglycerol O-acyltransferase synthesizes triacylglycerol from diacylglycerol and a fatty acyl-CoA.

Reactions
1. NADH + Dihydroxyacetone phosphate + Hydrogen Ion => NAD + Glycerol 3-phosphate; catalyst: Glycerol-3-phosphate dehydrogenase [NAD(+)], cytoplasmic (GPD1)
2. Isotetracosanoyl-CoA + Glycerol 3-phosphate => Coenzyme A + LPA(i-24:0/0:0); catalyst: Dihydroxyacetone phosphate acyltransferase (GNPAT)
3. Transport: LPA(i-24:0/0:0) [Mitochondrial Outer Membrane] => LPA(i-24:0/0:0) [Endoplasmic Reticulum Membrane]
4. Anteisotridecanoyl-CoA + LPA(i-24:0/0:0) => Coenzyme A + PA(i-24:0/a-13:0); catalyst: 1-acyl-sn-glycerol-3-phosphate acyltransferase alpha (AGPAT1)
5. Water + PA(i-24:0/a-13:0) => DG(i-24:0/a-13:0/0:0) + Phosphate; catalyst: Lipin 1 (LPIN1)
6. Anteisoheptadecanoyl-CoA + DG(i-24:0/a-13:0/0:0) => Coenzyme A + TG(i-24:0/a-13:0/a-17:0); catalyst: Diacylglycerol O-acyltransferase 1 (DGAT1)

Linked pathways
Glycolysis via Dihydroxyacetone phosphate

Proteins
Glycerol-3-phosphate dehydrogenase [NAD(+)], cytoplasmic (GPD1, Q5EA88); Dihydroxyacetone phosphate acyltransferase (GNPAT, A4IF87); Lipin 1 (LPIN1, E1BPE8); Diacylglycerol O-acyltransferase 1 (DGAT1, Q8MK44); 1-acyl-sn-glycerol-3-phosphate acyltransferase alpha (AGPAT1, Q95JH2)

Metabolites
Anteisoheptadecanoyl-CoA; Anteisotridecanoyl-CoA; Coenzyme A; DG(i-24:0/a-13:0/0:0); Dihydroxyacetone phosphate; Glycerol 3-phosphate; Hydrogen Ion; Isotetracosanoyl-CoA; LPA(i-24:0/0:0); NAD; NADH; PA(i-24:0/a-13:0); Phosphate; TG(i-24:0/a-13:0/a-17:0); Water